One subsystem of 2702.437 (emmamglass/bacterialvaginosis_interactions), a genome-scale metabolic model of Gardnerella vaginalis: 12 reactions and 10 genes.
The model file names no subsystems; reactions are grouped by the subsystem or pathway that their identifiers have in BiGG, VMH, KEGG or MetaCyc, so a group may be only a fragment of its pathway.
Identifiers like gvg:HMPREF0421_20175 are KEGG genes, often of other species, which seem to stand in for this genome's matching genes.

1. N-Acetyl-D-glucosamine 6-phosphate 2-epimerase, EC 5.1.3.9
   N-Acetyl-D-glucosamine 6-phosphate <=> N-Acetylmannosamine 6-phosphate  (cytosol)
   Genes: gvg:HMPREF0421_20175

2. chitobiose N-acetylglucosaminohydrolase, EC 3.2.1.52
   Chitobiose + H2O <=> 2 N-Acetyl-beta-D-glucosamine  (cytosol)
   Genes: gdj:Gdia_1396 or vig:BKP57_05100

3. N-Acetyl-D-glucosamine-6-phosphate amidohydrolase, EC 3.5.1.25
   H2O + N-Acetyl-D-glucosamine 6-phosphate <=> Acetate + D-Glucosamine phosphate  (cytosol)
   Genes: gvh:HMPREF9231_0061

4. Phosphoglucosamine Mutase, EC 5.4.2.10
   D-Glucosamine phosphate <=> D-Glucosamine1-phosphate  (cytosol)
   Genes: gvh:HMPREF9231_1123

5. Glucosamine-1-Phosphate N-Acetyltransferase, EC 2.3.1.157
   Acetyl-CoA + D-Glucosamine1-phosphate => CoA + H+ + N-Acetyl-D-glucosamine1-phosphate  (cytosol)
   Genes: gvh:HMPREF9231_0599

6. Udp-N-Acetylglucosamine Diphosphorylase, EC 2.7.7.23
   N-Acetyl-D-glucosamine1-phosphate + UTP <=> PPi + UDP-N-acetylglucosamine  (cytosol)
   Genes: gvh:HMPREF9231_0599

7. Phosphoenolpyruvate:Udp-N-Acetyl-D-Glucosamine 1-Carboxyvinyl-Transferase, EC 2.5.1.7
   UDP-N-acetylglucosamine + Phosphoenolpyruvate => UDP-N-acetylglucosamine enolpyruvate + Phosphate  (cytosol)
   Genes: gvh:HMPREF9231_1225

8. UDP-N-acetylmuramate:NADP+ oxidoreductase, EC 1.1.1.158, 1.3.1.98
   UDP-MurNAc + NADP <=> NADPH + H+ + UDP-N-acetylglucosamine enolpyruvate  (cytosol)
   Genes: gvh:HMPREF9231_0227

9. UDP-N-acetylmuramate:NADP+ oxidoreductase, EC 1.1.1.158, 1.3.1.98
   UDP-MurNAc + NAD <=> NADH + H+ + UDP-N-acetylglucosamine enolpyruvate  (cytosol)
   Genes: gvh:HMPREF9231_0227

10. UDP-N-acetyl-D-glucosamine 2-epimerase, EC 5.1.3.14
   UDP-N-acetylglucosamine <=> UDP-N-acetyl-D-mannosamine  (cytosol)

11. D-Glucosamine-6-Phosphate Aminohydrolase (Ketol Isomerizing), EC 3.5.99.6
   H2O + D-Glucosamine phosphate <=> NH3 + 6-O-phosphonato-beta-D-fructofuranose  (cytosol)
   Genes: gvh:HMPREF9231_0060

12. Udp-4-Deoxy-4-Formamido-L-Arabinose:Undecaprenyl-Phosphate 4-Deoxy-4-Formamido-L-Arabinosyltransferase, EC 2.4.2.-, 2.7.8.30
   UDP-L-Ara4FN + H+ + Undecaprenylphosphate <=> Undecaprenyl phosphate alpha-L-Ara4FN + UDP  (cytosol)
   Genes: pmai:CF386_10915

Genes: gvg:HMPREF0421_20175, gdj:Gdia_1396, vig:BKP57_05100, gvh:HMPREF9231_1123, gvh:HMPREF9231_1225, gvh:HMPREF9231_0060, gvh:HMPREF9231_0061, gvh:HMPREF9231_0227, pmai:CF386_10915, gvh:HMPREF9231_0599

Subsystem: Amino sugar and nucleotide sugar metabolism